One subsystem of SRR9220238.asm1 (Gibbons-Lab/2021_microbiome_course_data), a genome-scale metabolic model of an organism or community that the file does not name: 27 reactions and 15 genes.
The model file names no subsystems; reactions are grouped by the subsystem or pathway that their identifiers have in BiGG, VMH, KEGG or MetaCyc, so a group may be only a fragment of its pathway.

- 1,2-Dihydroxy-5-(methylthio)pent-1-en-3-one + O2 -> 4-Methylthio-2-oxobutanoate + Formate + H+ in the cytosol. Acireductone dioxygenase (EC 1.13.11.54), no gene assigned.
- 4-Methylthio-2-oxobutanoate + L-Glutamate <-> 2-Oxoglutarate + H+ + L-Methionine in the cytosol. Methionine transaminase (EC 2.6.1.5, 2.6.1.57), encoded by k141_13_13.
- ATP + H2O + L-Methionine -> S-Adenosyl-L-methionine + Phosphate + Diphosphate in the cytosol. Methionine adenosyltransferase (EC 2.5.1.6), encoded by k141_22_86.
- S-Adenosyl-L-methionine + Cytosine <-> 5-Methylcytosine + S-Adenosyl-L-homocysteine + H+ in the cytosol. Cytosine 5 methyltransferase (EC 2.1.1.37), no gene assigned.
- S-Adenosyl-L-homocysteine + H2O -> Adenine + S-Ribosyl-L-homocysteine in the cytosol. S-adenosylhomocysteine nucleosidase (EC 3.2.2.9), encoded by k141_23_174.
- S-Ribosyl-L-homocysteine -> 4,5-dihydroxy-2,3-pentanedione + L-Homocysteine in the cytosol. S-ribosylhomocysteine cleavage enzyme (EC 4.4.1.21), encoded by k141_22_20.
- L-Homocysteine + L-Serine -> L-Cystathionine + H2O in the cytosol. Cystathionine beta synthase (EC 4.2.1.22), encoded by k141_22_16.
- L-Cystathionine + H2O -> 2-Oxobutanoate + L-Cysteine + Ammonium in the cytosol. Cystathionine g lyase (EC 4.4.1.1), encoded by k141_11_1 or k141_22_17.
- O Acetyl L homoserine + L-Cysteine <-> Acetate + L-Cystathionine + H+ in the cytosol. Metb1 (rev) (EC 2.5.1.48), encoded by k141_22_17 or k141_22_40.
- Acetate + H+ + L-Homocysteine + Sulfite + Oxidized thioredoxin -> O Acetyl L homoserine + Reduced thioredoxin + Thiosulfate in the cytosol. HCYSS2, encoded by k141_22_155.
- O Acetyl L homoserine + Methanethiol -> Acetate + H+ + L-Methionine in the cytosol. O acetylhomoserine  thiol  lyase (EC 2.5.1.49), encoded by k141_22_155 or (k141_11_1 and k141_22_16).
- H2O + L-Methionine -> 2-Oxobutanoate + Methanethiol + Ammonium in the cytosol. Methionine g lyase (EC 4.4.1.11), encoded by k141_22_155 or k141_22_17.
- L-Homocysteine + 5 Methyltetrahydropteroyltri L glutamate C25H36N8O12 <-> Tetrahydropteroyltri L glutamate C24H34N8O12 + L-Methionine in the cytosol. MS_1, encoded by k141_22_479.
- O Acetyl L homoserine + Hydrogen sulfide -> Acetate + H+ + L-Homocysteine in the cytosol. O acetylhomoserine  thiol  lyase (EC 2.5.1.49), encoded by k141_11_1 or k141_22_155 or k141_22_17.
- S-Adenosyl-L-methionine + L-Homocysteine -> S-Adenosyl-L-homocysteine + H+ + L-Methionine in the cytosol. Homocysteine S-methyltransferase (EC 2.1.1.10), encoded by k141_15_137.
- L-Homocysteine + S-Methyl-L-methionine -> H+ + 2 L-Methionine in the cytosol. Homocysteine Methyltransferase (EC 2.1.1.10), no gene assigned.
- 5-Methyltetrahydrofolate + L-Homocysteine -> H+ + L-Methionine + 5,6,7,8-Tetrahydrofolate in the cytosol. Methionine synthase (EC 2.1.1.13), encoded by k141_22_328.
- L-Homocysteine + 5 Methyltetrahydropteroyltri L glutamate C25H36N8O12 -> Tetrahydropteroyltri L glutamate C24H34N8O12 + L-Methionine in the cytosol. 5 methyltetrahydropteroyltriglutamate homocysteine S methyltransferase (EC 2.1.1.14), encoded by k141_22_328.
- Hydrogen sulfide + O-Succinyl-L-homoserine <-> L-Homocysteine + Succinate + H+ in the cytosol. O succinylhomoserine lyase  H2S (EC 2.5.1.-, 2.5.1.48), encoded by k141_11_1 or k141_22_17.
- Hydrogen sulfide + O-Succinyl-L-homoserine <-> H+ + L-Homocysteine + Succinate in the cytosol. O-succinylhomoserine lyase (H2S) (EC 2.5.1.-, 2.5.1.48), encoded by k141_22_155 or k141_22_17.
- L-Methionine Sulfoxide + Reduced thioredoxin -> H2O + L-Methionine + Oxidized thioredoxin in the cytosol. L-methionine-S-oxide reductase (EC 1.8.4.13, 1.8.4.14), no gene assigned.
- L-methionine-R-sulfoxide + Reduced thioredoxin -> H2O + L-Methionine + Oxidized thioredoxin in the cytosol. L-methionine-R-sulfoxide reductase (EC 1.8.4.14), no gene assigned.
- L-Cystathionine + H2O -> L-Homocysteine + Ammonium + Pyruvate in the cytosol. Cystathionine b-lyase (EC 4.4.1.8), encoded by k141_15_215 or k141_22_17 or k141_22_189 or k141_22_40.
- L-Cysteine + O-Succinyl-L-homoserine -> L-Cystathionine + H+ + Succinate in the cytosol. O-succinylhomoserine lyase (L-cysteine) (EC 2.5.1.48), encoded by k141_11_1 or k141_22_155 or k141_22_17 or k141_22_40.
- Acetyl-CoA + L-Homoserine -> O Acetyl L homoserine + CoA in the cytosol. Homoserine O trans acetylase (EC 2.3.1.31), encoded by k141_16_72 or k141_22_155.
- L-Homoserine + Succinyl-CoA -> CoA + O-Succinyl-L-homoserine in the cytosol. Homoserine O-succinyltransferase (EC 2.3.1.46), encoded by k141_16_72.
- H2O + O-Succinyl-L-homoserine -> 2-Oxobutanoate + H+ + Ammonium + Succinate in the cytosol. O succinylhomoserine lyase  elimination   reversible (EC 2.5.1.48, 4.2.99.9), encoded by k141_11_1 or k141_22_17.

Subsystem: Methionine Metabolism